Galactose metabolism in Mesorhizobium loti MAFF303099
Subsystem of AGORA 1.03 Mesorhizobium loti MAFF303099, a genome-scale metabolic model of Mesorhizobium loti MAFF303099. It holds 9 reactions and 18 genes.

- D-Galactonate → 2-Dehydro-3-deoxy-D-galactonate + Water in the cytosol. galactonate dehydratase (EC 4.2.1.140, 4.2.1.6), encoded by (g.571.peg.5412 or g.571.peg.771) or (g.571.peg.5412 or g.571.peg.771).
- 2-Dehydro-3-deoxy-D-galactonate + ATP → 2-Dehydro-3-deoxy-D-galactonate 6-phosphate + ADP + proton in the cytosol. 2-dehydro-3-deoxygalactonokinase (EC 2.7.1.178, 2.7.1.58), encoded by g.571.peg.2130.
- 2-Dehydro-3-deoxy-D-galactonate 6-phosphate ⇌ Glyceraldehyde 3-phosphate + pyruvate in the cytosol. 2-dehydro-3-deoxy-6-phosphogalactonate aldolase (EC 4.1.2.21, 4.1.2.55), encoded by g.571.peg.2439 or g.571.peg.5526.
- D-Tagatose 1,6-biphosphate ⇌ Dihydroxyacetone phosphate + Glyceraldehyde 3-phosphate in the cytosol. Tagatose-bisphosphate aldolase (EC 4.1.2.40), encoded by g.571.peg.1240.
- Water + Lactose → D-Galactose + D-glucose in the cytosol. b-galactosidase (EC 3.2.1.108, 3.2.1.23), no gene assigned.
- ATP + D-Galactose → ADP + (2R,3R,4S,5R,6R)-3,4,5-trihydroxy-6-(hydroxymethyl)oxan-2-yl phosphate + proton in the cytosol. Galactokinase, no gene assigned.
- (2R,3R,4S,5R,6R)-3,4,5-trihydroxy-6-(hydroxymethyl)oxan-2-yl phosphate + UDPglucose ⇌ D-Glucose 1-phosphate + UDP-D-galactose(2-) in the cytosol. UDPglucose-Hexose-1-Phosphate Uridylyltransferase (EC 2.7.7.12), no gene assigned.
- D-Glucose 1-phosphate + proton + UTP ⇌ Diphosphate + UDPglucose in the cytosol. UTP-Glucose-1-Phosphate Uridylyltransferase, encoded by g.571.peg.1718 or g.571.peg.3849.
- UDPglucose ⇌ UDP-D-galactose(2-) in the cytosol. UDPglucose 4-Epimerase (EC 5.1.3.2), encoded by g.571.peg.7294 or g.571.peg.5135 or g.571.peg.3230 or g.571.peg.5722 or g.571.peg.5998 or g.571.peg.6907 or g.571.peg.7403 or g.571.peg.6136 or g.571.peg.964 or g.571.peg.7051.